# De Novo Triacylglycerol Biosynthesis TG(i-20:0/15:0/a-25:0) (PW149213)

Organism: Mus musculus
Category: Metabolic
Propagated by homology from PW040874

## Description
A triglyceride (TG, triacylglycerol, TAG, or triacylglyceride) is an ester derived from glycerol and three fatty acids. Triglycerides are the main constituents of body fat in humans and other animals, as well as vegetable fat. They are also present in the blood to enable the bidirectional transference of adipose fat and blood glucose from the liver, and are a major component of human skin oils. (Wikipedia) De novo biosynthesis of triglycerides is also known as the phosphatidic acid pathway, and it is mainly associated with the liver and adipose tissue. All membrane-localized enzymes are coloured dark green in the image. First, dihydroxyacetone phosphate (or glycerone phosphate) from glycolysis is used by the cytosolic enzyme glycerol-3-phosphate dehydrogenase [NAD(+)] to synthesize sn-glycerol 3-phosphate. Second, the mitochondrial outer membrane enzyme glycerol-3-phosphate acyltransferase esterifies an acyl-group to the sn-1 position of sn-glycerol 3-phosphate to form 1-acyl-sn-glycerol 3-phosphate (lysophosphatidic acid or LPA). The next three steps are localized to the endoplasmic reticulum membrane. The enzyme 1-acyl-sn-glycerol-3-phosphate acyltransferase converts LPA into phosphatidic acid (1,2-diacyl-sn-glycerol 3-phosphate) by esterifying an acyl-group to the sn-2 position of the glycerol backbone. Next, magnesium-dependent phosphatidate phosphatase catalyzes the conversion of phosphatidic acid into diacylglycerol. Last, the enzyme diacylglycerol O-acyltransferase synthesizes triacylglycerol from diacylglycerol and a fatty acyl-CoA.

## Reactions among these elements
1. Dihydroxyacetone phosphate + NADH => Glycerol 3-phosphate + NAD; catalyst: Glycerol-3-phosphate dehydrogenase [NAD(+)], cytoplasmic (Gpd1)
2. Isoeicosanoyl-CoA + Glycerol 3-phosphate => Coenzyme A + LysoPA(i-20:0/0:0); catalyst: Glycerol-3-phosphate acyltransferase (Gpam)
3. LysoPA(i-20:0/0:0) + Pentadecanoyl-CoA => Coenzyme A + PA(i-20:0/15:0); catalyst: 1-Acyl-sn-glycerol-3-phosphate acyltransferase (Agpat2)
4. PA(i-20:0/15:0) + Water => DG(i-20:0/15:0/0:0) + Phosphate; catalyst: Phosphatidate phosphatase (Lpin1)
5. DG(i-20:0/15:0/0:0) + Anteisopentacosanoyl-CoA => TG(i-20:0/15:0/a-25:0) + Coenzyme A; catalyst: Diacylglycerol O-acyltransferase

## Proteins
Glycerol-3-phosphate dehydrogenase [NAD(+)], cytoplasmic (Gpd1, P13707)

## Metabolites
Anteisopentacosanoyl-CoA; Coenzyme A; DG(i-20:0/15:0/0:0); Dihydroxyacetone phosphate; Glycerol 3-phosphate; Hydrogen Ion; Isoeicosanoyl-CoA; LysoPA(i-20:0/0:0); NAD; NADH; PA(i-20:0/15:0); Pentadecanoyl-CoA; Phosphate; TG(i-20:0/15:0/a-25:0); Water